One subsystem of Published model iSO783, a genome-scale metabolic model of Shewanella oneidensis MR-1: 1 reaction and 4 genes.
The model file names no subsystems; reactions are grouped by the subsystem or pathway that their identifiers have in BiGG, VMH, KEGG or MetaCyc, so a group may be only a fragment of its pathway.

reaction | equation | compartment | EC | gene rule | PMID
Pseudouridylate synthase | r5p + ura → h2o + psd5p | cytoplasm | - | SO2784 and SO2937 and SO3068 and SO3579 | -

Genes: SO2784, SO2937, SO3068, SO3579

Subsystem: Translation